Pathway: Metabolic pathways - Proteus appendicitidis (part 5 of 7)
KEGG pathway papp01100
Organism: Proteus appendicitidis (Prokaryotes > Bacteria > Enterobacteria > Proteus)
Derived from the reference map by orthology, which does not show that the pathway is active here.
Only part of this genome's gene assignments is listed here.

Further reactions:
* 2-Oxoglutarate <=> L-Glutamate. L-Glutamate + NADP+ + H2O <=> 2-Oxoglutarate + Ammonia + NADPH + H+ (R00248, EC 1.4.1.13, 1.4.1.4). Catalysed by glutamate dehydrogenase (NADP+): gdhA (QQS39_18165); glutamate synthase (NADPH) large chain: gltB (QQS39_02920).
* D-Erythrose 4-phosphate + Glycerone phosphate <=> Sedoheptulose 1,7-bisphosphate. Sedoheptulose 1,7-bisphosphate <=> Glycerone phosphate + D-Erythrose 4-phosphate (R01829, EC 4.1.2.13). Catalysed by fructose-bisphosphate aldolase, class II: fbaA; fructose-bisphosphate aldolase, class I: fbaB.
* 5'-Methylthioadenosine <=> 5-Methylthio-D-ribose. 5'-Methylthioadenosine + H2O <=> Adenine + 5-Methylthio-D-ribose (R01401, EC 3.2.2.9). Catalysed by adenosylhomocysteine nucleosidase: mtnN.
* 5'-Methylthioadenosine <=> S-Methyl-5-thio-D-ribose 1-phosphate. 5'-Methylthioadenosine + Orthophosphate <=> Adenine + S-Methyl-5-thio-D-ribose 1-phosphate (R01402, EC 2.4.2.28). Catalysed by purine-nucleoside/S-methyl-5'-thioadenosine phosphorylase / adenosine deaminase: yfiH.
* 5-Oxopentanoate <=> Glutarate. 5-Oxopentanoate + NAD+ + H2O <=> Glutarate + NADH + H+ (R02401, EC 1.2.1.20). Catalysed by succinate-semialdehyde dehydrogenase / glutarate-semialdehyde dehydrogenase: QQS39_01520.
* (S)-2-Hydroxyglutarate <=> 2-Oxoglutarate. (S)-2-Hydroxyglutarate + Quinone <=> 2-Oxoglutarate + Hydroquinone (R12217, EC 1.1.5.13). Catalysed by (S)-2-hydroxyglutarate dehydrogenase: lhgO (QQS39_10340).
* L-Lysine <=> D-Lysine (R00460, EC 5.1.1.10). Catalysed by amino-acid racemase: alr (QQS39_12550).
* Hydroxypyruvate <=> D-Glycerate. D-Glycerate + NAD+ <=> Hydroxypyruvate + NADH + H+ (R01388, EC 1.1.1.81). Catalysed by glyoxylate/hydroxypyruvate/2-ketogluconate reductase: ghrB (QQS39_13465); glyoxylate/hydroxypyruvate reductase: ghrA (QQS39_10190).
* Hydroxypyruvate <=> D-Glycerate. D-Glycerate + NADP+ <=> Hydroxypyruvate + NADPH + H+ (R01392, EC 1.1.1.79, 1.1.1.81). Catalysed by glyoxylate/hydroxypyruvate/2-ketogluconate reductase: ghrB; glyoxylate/hydroxypyruvate reductase: ghrA.
* Uridine <=> alpha-D-Ribose 1-phosphate. Uridine + Orthophosphate <=> Uracil + alpha-D-Ribose 1-phosphate (R01876, EC 2.4.2.3). Catalysed by uridine phosphorylase: udp (QQS39_02150).
* D-Xylulose <=> D-Xylulose 5-phosphate. ATP + D-Xylulose <=> ADP + D-Xylulose 5-phosphate (R01639, EC 2.7.1.17). Catalysed by xylulokinase: xylB (QQS39_08965).
* Cob(II)yrinate a,c diamide <=> Adenosyl cobyrinate a,c diamide. 2 ATP + 2 Cob(II)yrinate a,c diamide + [Reduced NADPH---hemoprotein reductase] <=> 2 Triphosphate + 2 Adenosyl cobyrinate a,c diamide + [Oxidized NADPH---hemoprotein reductase] (R12184, EC 2.5.1.17). Catalysed by cob(I)alamin adenosyltransferase: cobO (QQS39_08570).
* 5-Carboxy-2-pentenoyl-CoA <=> (3S)-3-Hydroxyadipyl-CoA. 5-Carboxy-2-pentenoyl-CoA + H2O <=> (3S)-3-Hydroxyadipyl-CoA (R06942, EC 4.2.1.17). Catalysed by 3-hydroxyacyl-CoA dehydrogenase / enoyl-CoA hydratase / 3-hydroxybutyryl-CoA epimerase: fadJ; 3-hydroxyacyl-CoA dehydrogenase / enoyl-CoA hydratase / 3-hydroxybutyryl-CoA epimerase / enoyl-CoA isomerase: fadB.
* (3S)-3-Hydroxyadipyl-CoA <=> 3-Oxoadipyl-CoA. (3S)-3-Hydroxyadipyl-CoA + NAD+ <=> 3-Oxoadipyl-CoA + NADH + H+ (R06941, EC 1.1.1.35). Catalysed by 3-hydroxyacyl-CoA dehydrogenase / enoyl-CoA hydratase / 3-hydroxybutyryl-CoA epimerase: fadJ; 3-hydroxyacyl-CoA dehydrogenase / enoyl-CoA hydratase / 3-hydroxybutyryl-CoA epimerase / enoyl-CoA isomerase: fadB.
* 3-Oxoadipyl-CoA <=> Succinyl-CoA. Succinyl-CoA + Acetyl-CoA <=> CoA + 3-Oxoadipyl-CoA (R00829, EC 2.3.1.16). Catalysed by acetyl-CoA acyltransferase: fadA, fadI.
* 3,4-Dihydroxy-L-phenylalanine <=> 4,5-seco-Dopa. 3,4-Dihydroxy-L-phenylalanine + Oxygen <=> 4,5-seco-Dopa (R08836, EC 1.13.11.-). Catalysed by 4,5-DOPA dioxygenase extradiol: ygiD (QQS39_15450).
* Coproporphyrin III <=> Fe-coproporphyrin III. Fe-coproporphyrin III + 2 H+ <=> Coproporphyrin III + Fe2+ (R11329, EC 4.99.1.9). Catalysed by protoporphyrin/coproporphyrin ferrochelatase: hemH.
* Nicotinate D-ribonucleotide <=> Deamino-NAD+. ATP + Nicotinate D-ribonucleotide <=> Diphosphate + Deamino-NAD+ (R03005, EC 2.7.7.1, 2.7.7.18). Catalysed by nicotinate-nucleotide adenylyltransferase: nadD (QQS39_05200); HTH-type transcriptional regulator, transcriptional repressor of NAD biosynthesis genes: nadR (QQS39_16010).
* L-Leucine <=> 4-Methyl-2-oxopentanoate. L-Leucine + 2-Oxoglutarate <=> 4-Methyl-2-oxopentanoate + L-Glutamate (R01090, EC 2.6.1.42). Catalysed by branched-chain amino acid aminotransferase: ilvE.
* Pyruvate <=> L-Alanine. L-Alanine + 2-Oxoglutarate <=> Pyruvate + L-Glutamate (R00258, EC 2.6.1.2). Catalysed by alanine-synthesizing transaminase: QQS39_12500.
* N-Acetyl-L-citrulline <=> L-Citrulline. N-Acetyl-L-citrulline + H2O <=> Acetate + L-Citrulline (R09107, EC 3.5.1.16). Catalysed by acetylornithine deacetylase: argE.
* Anthraniloyl-CoA <=> 2-Methylquinolin-4-ol. Anthraniloyl-CoA + 2 Malonyl-CoA <=> 2-Methylquinolin-4-ol + 3 CO2 + 3 CoA (R12049, EC 2.3.1.-). Catalysed by acyl carrier protein: acpP (QQS39_06970).
* Indoleglycerol phosphate <=> Indole. Indoleglycerol phosphate <=> Indole + D-Glyceraldehyde 3-phosphate (R02340, EC 4.2.1.20). Catalysed by tryptophan synthase alpha chain: trpA; tryptophan synthase beta chain: trpB.
* L-2-Amino-6-oxoheptanedioate <=> meso-2,6-Diaminoheptanedioate. meso-2,6-Diaminoheptanedioate + NADP+ + H2O <=> L-2-Amino-6-oxoheptanedioate + Ammonia + NADPH + H+ (R02755, EC 1.4.1.16). Catalysed by diaminopimelate dehydrogenase: QQS39_03945.
* Acetate <=> Acetyl-CoA. ATP + Acetate + CoA <=> AMP + Diphosphate + Acetyl-CoA (R00235, EC 6.2.1.1). Catalysed by acetyl-CoA synthetase: acs (QQS39_18290).
* CO2 <=> Formate. CO2 + Hydrogen <=> Formate (R12754, EC 1.17.98.5). Catalysed by formate dehydrogenase (hydrogenase) / hydrogen-dependent carbon dioxide reductase: fdhF (QQS39_02370), fdhF (QQS39_18095).
* 5,10-Methylenetetrahydrofolate <=> 5-Methyltetrahydrofolate. 5-Methyltetrahydrofolate + NAD+ <=> 5,10-Methylenetetrahydrofolate + NADH + H+ (R07168, EC 1.5.1.54). Catalysed by methylenetetrahydrofolate reductase (NADH): metF (QQS39_17800).
* Thiamin monophosphate <=> Thiamine. Thiamin monophosphate + H2O <=> Thiamine + Orthophosphate (R02135, EC 3.1.3.1, 3.1.3.100). Catalysed by alkaline phosphatase: phoA; ribosome biogenesis GTPase / thiamine phosphate phosphatase: rsgA (QQS39_01365).
* 2-trans,6-trans-Farnesal <=> Farnesoic acid. 2-trans,6-trans-Farnesal + NAD+ + H2O <=> Farnesoic acid + NADH + H+ (R08146, EC 1.2.1.3). Catalysed by aldehyde dehydrogenase (NAD+): QQS39_14030.
* L-Threonine <=> 2-Oxobutanoate. L-Threonine <=> 2-Oxobutanoate + Ammonia (R00996, EC 4.3.1.19). Catalysed by threonine dehydratase: ilvA (QQS39_01110).
* 7,8-Dihydroneopterin 3'-triphosphate <=> 6-Pyruvoyltetrahydropterin. 7,8-Dihydroneopterin 3'-triphosphate <=> 6-Pyruvoyltetrahydropterin + Triphosphate (R04286, EC 4.2.3.12). Catalysed by 6-pyruvoyltetrahydropterin/6-carboxytetrahydropterin synthase: queD.
* Very-long-chain acyl-CoA <=> Very-long-chain alpha-carboxyacyl-CoA. ATP + Very-long-chain acyl-CoA + HCO3- <=> ADP + Orthophosphate + Very-long-chain alpha-carboxyacyl-CoA (R13256, EC 6.4.1.-). Catalysed by acetyl-CoA/propionyl-CoA/long-chain acyl-CoA carboxylase, biotin carboxylase, biotin carboxyl carrier protein: QQS39_02295.
* (2R)-3-Sulfolactate <=> 3-Sulfopyruvate. (2R)-3-Sulfolactate + NAD+ <=> 3-Sulfopyruvate + NADH + H+ (R07136, EC 1.1.1.37). Catalysed by malate dehydrogenase: mdh.
* Propanoyl-CoA <=> Propenoyl-CoA. Electron-transferring flavoprotein + Propanoyl-CoA <=> Reduced electron-transferring flavoprotein + Propenoyl-CoA (R04432, EC 1.3.8.1). Catalysed by butyryl-CoA dehydrogenase: QQS39_16275.
* O-Phospho-L-homoserine <=> L-Threonine. O-Phospho-L-homoserine + H2O <=> L-Threonine + Orthophosphate (R01466, EC 4.2.3.1). Catalysed by threonine synthase: thrC (QQS39_03170).
* Octaketide bicyclic intermediate <=> (S)-Chiral alcohol. Octaketide bicyclic intermediate + NADPH + H+ <=> (S)-Chiral alcohol + NADP+ (R09306, EC 1.1.1.-). Catalysed by ketoreductase RED1: QQS39_01725.
* (S)-Chiral alcohol <=> (S)-Hemiketal (R09307). Catalysed by ketoreductase RED1: QQS39_01725.
* (S)-Hemiketal <=> (S)-DNPA. (S)-Hemiketal <=> (S)-DNPA + H2O (R09308, EC 4.2.1.-). Catalysed by ketoreductase RED1: QQS39_01725.
* Reduced FMN <=> FMN. Reduced FMN + NAD+ <=> FMN + NADH + H+ (R05705, EC 1.5.1.36, 1.5.1.41). Catalysed by flavin reductase (NADH): hpaC (QQS39_04365); NAD(P)H-flavin reductase: fre (QQS39_02215).
* L-Serine <=> Pyruvate. L-Serine <=> Pyruvate + Ammonia (R00220, EC 4.3.1.19). Catalysed by threonine dehydratase: ilvA.
* 3-Aminopropanal <=> beta-Alanine. 3-Aminopropanal + NAD+ + H2O <=> beta-Alanine + NADH + H+ (R00904, EC 1.2.1.3). Catalysed by aldehyde dehydrogenase (NAD+): QQS39_14030.
* 8-Amino-7-(carboxyamino)nonanoate <=> Dethiobiotin. 8-Amino-7-(carboxyamino)nonanoate + ATP <=> Dethiobiotin + ADP + Orthophosphate (R12934, EC 6.3.3.3). Catalysed by dethiobiotin synthetase: bioD.
* Decaprenol phosphate + UDP-N-acetyl-D-glucosamine <=> GlcNAc-pyrophosphoryldecaprenol. UDP-N-acetyl-D-glucosamine + Decaprenol phosphate <=> UMP + GlcNAc-pyrophosphoryldecaprenol (R12075, EC 2.7.8.35). Catalysed by UDP-GlcNAc:undecaprenyl-phosphate/decaprenyl-phosphate GlcNAc-1-phosphate transferase: wecA (QQS39_01150).
* S-Adenosyl-L-methionine <=> S-Adenosyl-L-homocysteine. S-Adenosyl-L-methionine + DNA cytosine <=> S-Adenosyl-L-homocysteine + 5-Methylcytosine in DNA (R04858, EC 2.1.1.37). Catalysed by DNA (cytosine-5)-methyltransferase 1: QQS39_17450.
* 1D-myo-Inositol 3-phosphate <=> myo-Inositol. 1D-myo-Inositol 3-phosphate + H2O <=> myo-Inositol + Orthophosphate (R01187, EC 3.1.3.25). Catalysed by myo-inositol-1(or 4)-monophosphatase: suhB (QQS39_13065).
* N4-Acetylaminobutanal <=> 4-Acetamidobutanoate. N4-Acetylaminobutanal + NAD+ + H2O <=> 4-Acetamidobutanoate + NADH + H+ (R05050, EC 1.2.1.3). Catalysed by aldehyde dehydrogenase (NAD+): QQS39_14030.
* 6-Phospho-D-gluconate <=> 2-Dehydro-3-deoxy-6-phospho-D-gluconate. 6-Phospho-D-gluconate <=> 2-Dehydro-3-deoxy-6-phospho-D-gluconate + H2O (R02036, EC 4.2.1.12). Catalysed by phosphogluconate dehydratase: edd (QQS39_16930).
* (S)-Malate <=> Pyruvate + CO2. (S)-Malate + NADP+ <=> Pyruvate + CO2 + NADPH + H+ (R00216, EC 1.1.1.40). Catalysed by malate dehydrogenase (oxaloacetate-decarboxylating)(NADP+): maeB (QQS39_11010).
* sn-Glycerol 3-phosphate <=> 1-Acyl-sn-glycerol 3-phosphate. sn-Glycerol 3-phosphate + Acyl-CoA <=> 1-Acyl-sn-glycerol 3-phosphate + CoA (R00851, EC 2.3.1.15). Catalysed by glycerol-3-phosphate O-acyltransferase: plsB (QQS39_16885).
* 2,5-Dioxopentanoate <=> 2-Oxoglutarate. 2,5-Dioxopentanoate + NADP+ + H2O <=> 2-Oxoglutarate + NADPH + H+ (R00264, EC 1.2.1.3). Catalysed by aldehyde dehydrogenase (NAD+): QQS39_14030.
* (S)-1-Pyrroline-5-carboxylate <=> L-Proline. L-Proline + NAD+ <=> (S)-1-Pyrroline-5-carboxylate + NADH + H+ (R01248, EC 1.5.1.2). Catalysed by pyrroline-5-carboxylate reductase: proC.
* 1,6-Anhydro-N-acetyl-beta-muramate <=> N-Acetylmuramic acid 6-phosphate. ATP + 1,6-Anhydro-N-acetyl-beta-muramate + H2O <=> ADP + N-Acetylmuramic acid 6-phosphate (R12755, EC 2.7.1.170). Catalysed by anhydro-N-acetylmuramic acid kinase: anmK (QQS39_08295).
* Prephenate <=> 3-(4-Hydroxyphenyl)pyruvate. Prephenate + NAD+ <=> 3-(4-Hydroxyphenyl)pyruvate + CO2 + NADH + H+ (R01728, EC 1.3.1.12). Catalysed by chorismate mutase / prephenate dehydrogenase: tyrA.
* Succinate semialdehyde <=> Succinate. Succinate semialdehyde + NAD+ + H2O <=> Succinate + NADH + H+ (R00713, EC 1.2.1.16). Catalysed by succinate-semialdehyde dehydrogenase / glutarate-semialdehyde dehydrogenase: QQS39_01520.
* Succinate semialdehyde <=> Succinate. Succinate semialdehyde + NADP+ + H2O <=> Succinate + NADPH + H+ (R00714, EC 1.2.1.16, 1.2.1.79). Catalysed by succinate-semialdehyde dehydrogenase / glutarate-semialdehyde dehydrogenase: QQS39_01520.
* alpha-D-Glucose 6-phosphate <=> D-Glucose 1-phosphate. D-Glucose 1-phosphate <=> alpha-D-Glucose 6-phosphate (R00959, EC 5.4.2.2). Catalysed by phosphoglucomutase: pgm.
* L-Ornithine <=> D-Ornithine (R00672, EC 5.1.1.10). Catalysed by amino-acid racemase: alr.
* L-Arogenate <=> L-Phenylalanine. L-Arogenate <=> L-Phenylalanine + H2O + CO2 (R00691, EC 4.2.1.51). Catalysed by chorismate mutase / prephenate dehydratase: pheA.
* N-Acetyl-D-glucosamine <=> N-Acetyl-D-glucosamine 6-phosphate. ATP + N-Acetyl-D-glucosamine <=> ADP + N-Acetyl-D-glucosamine 6-phosphate (R01201, EC 2.7.1.59). Catalysed by N-acetylglucosamine kinase: nagK (QQS39_18460).
* O-Acetyl-L-serine + Hydrogen sulfide <=> L-Cysteine. O-Acetyl-L-serine + Hydrogen sulfide <=> L-Cysteine + Acetate (R00897, EC 2.5.1.47). Catalysed by cysteine synthase: cysK (QQS39_12880).
* UDP-N-acetyl-alpha-D-glucosamine <=> UDP-N-acetyl-D-mannosamine (R00420, EC 5.1.3.14). Catalysed by UDP-N-acetylglucosamine 2-epimerase (non-hydrolysing): wecB (QQS39_01160).
* Ubiquinone + NADH + H+ => Ubiquinol + NAD+. Ubiquinone + NADH + H+ + 4 H+ <=> Ubiquinol + NAD+ + 4 H+ (R11945, EC 7.1.1.2). Catalysed by NADH-quinone oxidoreductase subunit E: nuoE (QQS39_12475); NADH-quinone oxidoreductase subunit F: nuoF (QQS39_12470); NADH-quinone oxidoreductase subunit G: nuoG (QQS39_12465); NADH-quinone oxidoreductase subunit H: nuoH (QQS39_12460); NADH-quinone oxidoreductase subunit I: nuoI (QQS39_12455); NADH-quinone oxidoreductase subunit J: nuoJ (QQS39_12450); NADH-quinone oxidoreductase subunit K: nuoK (QQS39_12445); NADH-quinone oxidoreductase subunit L: nuoL (QQS39_12440); NADH-quinone oxidoreductase subunit M: nuoM (QQS39_12435); NADH-quinone oxidoreductase subunit N: nuoN (QQS39_12430); NADH-quinone oxidoreductase subunit C/D: nuoC (QQS39_12480).
* D-Ribose 5-phosphate <=> 5-Phospho-alpha-D-ribose 1-diphosphate. ATP + D-Ribose 5-phosphate <=> AMP + 5-Phospho-alpha-D-ribose 1-diphosphate (R01049, EC 2.7.6.1). Catalysed by ribose-phosphate pyrophosphokinase: prs (QQS39_10255).
* 2-Oxoadipate <=> Glutaryl-CoA. 2-Oxoadipate + CoA + NAD+ <=> Glutaryl-CoA + CO2 + NADH + H+ (R01933, EC 1.2.1.-). Catalysed by dihydrolipoyl dehydrogenase: lpdA; 2-oxoglutarate dehydrogenase E2 component (dihydrolipoamide succinyltransferase): odhB.
* Malonyl-[acyl-carrier protein] + Hexadecanoyl-[acp] <=> 3-Oxostearoyl-[acp]. Hexadecanoyl-[acp] + Malonyl-[acyl-carrier protein] <=> 3-Oxostearoyl-[acp] + Acyl-carrier protein + CO2 (R07762, EC 2.3.1.179, 2.3.1.41). Catalysed by 3-oxoacyl-[acyl-carrier-protein] synthase I: fabB; 3-oxoacyl-[acyl-carrier-protein] synthase II: fabF.
* 3-Oxostearoyl-[acp] <=> (3R)-3-Hydroxyoctadecanoyl-[acyl-carrier protein]. 3-Oxostearoyl-[acp] + NADPH + H+ <=> (3R)-3-Hydroxyoctadecanoyl-[acyl-carrier protein] + NADP+ (R07763, EC 1.1.1.100). Catalysed by 3-oxoacyl-[acyl-carrier protein] reductase: fabG.
* (3R)-3-Hydroxyoctadecanoyl-[acyl-carrier protein] <=> (2E)-Octadecenoyl-[acp]. (3R)-3-Hydroxyoctadecanoyl-[acyl-carrier protein] <=> (2E)-Octadecenoyl-[acp] + H2O (R07764, EC 2.3.1.-, 4.2.1.-). Catalysed by 3-hydroxyacyl-[acyl-carrier-protein] dehydratase: fabZ.
* (2E)-Octadecenoyl-[acp] <=> Octadecanoyl-[acyl-carrier protein]. (2E)-Octadecenoyl-[acp] + NADH + H+ <=> Octadecanoyl-[acyl-carrier protein] + NAD+ (R07765, EC 1.3.1.9). Catalysed by enoyl-[acyl-carrier protein] reductase I: fabI.
* Octanoic acid <=> [Lipoyl-carrier protein E2]-N6-octanoyl-L-lysine. ATP + Octanoic acid + Lipoyl-carrier protein E2 <=> [Lipoyl-carrier protein E2]-N6-octanoyl-L-lysine + AMP + Diphosphate (R12429, EC 6.3.1.20). Catalysed by lipoate---protein ligase: QQS39_07810.
* CoA <=> Acyl-carrier protein. CoA + Apo-[acyl-carrier protein] <=> Adenosine 3',5'-bisphosphate + Acyl-carrier protein (R01625, EC 2.7.8.7). Catalysed by holo-[acyl-carrier protein] synthase: acpS (QQS39_13175), acpS (QQS39_17695).
* Pantetheine 4'-phosphate <=> Dephospho-CoA. Dephospho-CoA + H2O <=> Pantetheine 4'-phosphate + AMP (R03036, EC 3.6.1.9). Catalysed by nucleoside triphosphate diphosphatase: mazG (QQS39_04280).
* (S)-3-Hydroxybutanoyl-CoA <=> (R)-3-Hydroxybutanoyl-CoA (R03276, EC 5.1.2.3). Catalysed by 3-hydroxyacyl-CoA dehydrogenase / enoyl-CoA hydratase / 3-hydroxybutyryl-CoA epimerase: fadJ; 3-hydroxyacyl-CoA dehydrogenase / enoyl-CoA hydratase / 3-hydroxybutyryl-CoA epimerase / enoyl-CoA isomerase: fadB.
* Propanoyl-CoA <=> Propanoyl phosphate. Propanoyl-CoA + Orthophosphate <=> Propanoyl phosphate + CoA (R00921, EC 2.3.1.8). Catalysed by phosphate acetyltransferase: pta.
* Propanoyl-CoA <=> 2-Methylacetoacetyl-CoA. Propanoyl-CoA + Acetyl-CoA <=> CoA + 2-Methylacetoacetyl-CoA (R00927, EC 2.3.1.16). Catalysed by acetyl-CoA acyltransferase: fadA, fadI.
* Fumarate <=> L-Aspartate. L-Aspartate <=> Fumarate + Ammonia (R00490, EC 4.3.1.1). Catalysed by aspartate ammonia-lyase: aspA (QQS39_16175).
* L-Glutamate <=> L-Glutamine. L-Glutamine + H2O <=> L-Glutamate + Ammonia (R00256, EC 3.5.1.2, 6.3.5.5). Catalysed by glutaminase: glsB (QQS39_04640); carbamoyl-phosphate synthase large subunit: carB; carbamoyl-phosphate synthase small subunit: carA.
* L-Glutamate <=> D-Glutamate (R00260, EC 5.1.1.3). Catalysed by glutamate racemase: murI (QQS39_00750).
* 2-Oxoglutarate <=> L-Glutamate. 2 L-Glutamate + NADP+ <=> L-Glutamine + 2-Oxoglutarate + NADPH + H+ (R00114, EC 1.4.1.13). Catalysed by glutamate synthase (NADPH) large chain: gltB.
* L-Glutamate <=> (S)-1-Pyrroline-5-carboxylate. (S)-1-Pyrroline-5-carboxylate + NAD+ + 2 H2O <=> L-Glutamate + NADH + H+ (R00707, EC 1.2.1.88). Catalysed by RHH-type transcriptional regulator, proline utilization regulon repressor / proline dehydrogenase / delta 1-pyrroline-5-carboxylate dehydrogenase: putA.
* Glyoxylate <=> Glycolate. Glycolate + NADP+ <=> Glyoxylate + NADPH + H+ (R00465, EC 1.1.1.79). Catalysed by glyoxylate/hydroxypyruvate/2-ketogluconate reductase: ghrB; glyoxylate/hydroxypyruvate reductase: ghrA.
* L-erythro-4-Hydroxyglutamate <=> L-1-Pyrroline-3-hydroxy-5-carboxylate. L-1-Pyrroline-3-hydroxy-5-carboxylate + NAD+ + 2 H2O <=> L-erythro-4-Hydroxyglutamate + NADH + H+ (R04444, EC 1.2.1.88). Catalysed by RHH-type transcriptional regulator, proline utilization regulon repressor / proline dehydrogenase / delta 1-pyrroline-5-carboxylate dehydrogenase: putA.
* L-erythro-4-Hydroxyglutamate <=> L-1-Pyrroline-3-hydroxy-5-carboxylate. L-1-Pyrroline-3-hydroxy-5-carboxylate + NADP+ + 2 H2O <=> L-erythro-4-Hydroxyglutamate + NADPH + H+ (R04445, EC 1.2.1.88). Catalysed by RHH-type transcriptional regulator, proline utilization regulon repressor / proline dehydrogenase / delta 1-pyrroline-5-carboxylate dehydrogenase: putA.
* L-erythro-4-Hydroxyglutamate <=> L-4-Hydroxyglutamate semialdehyde. L-erythro-4-Hydroxyglutamate + NADH + H+ <=> L-4-Hydroxyglutamate semialdehyde + NAD+ + H2O (R05051, EC 1.2.1.88). Catalysed by RHH-type transcriptional regulator, proline utilization regulon repressor / proline dehydrogenase / delta 1-pyrroline-5-carboxylate dehydrogenase: putA.
* Pyridoxine <=> Pyridoxine phosphate. ATP + Pyridoxine <=> ADP + Pyridoxine phosphate (R01909, EC 2.7.1.35). Catalysed by pyridoxine kinase: pdxY (QQS39_08310).
* L-Threonine <=> L-2-Amino-3-oxobutanoic acid. L-Threonine + NAD+ <=> L-2-Amino-3-oxobutanoic acid + NADH + H+ (R01465, EC 1.1.1.103). Catalysed by threonine 3-dehydrogenase: tdh (QQS39_00195).
* Ammonia <=> Hydroxylamine. Ammonia + NAD+ + H2O <=> Hydroxylamine + NADH + H+ (R00143, EC 1.7.99.1). Catalysed by hydroxylamine reductase: hcp (QQS39_14025).
* Acetate <=> Acetyl adenylate. ATP + Acetate <=> Diphosphate + Acetyl adenylate (R00316, EC 6.2.1.1). Catalysed by acetyl-CoA synthetase: acs.
* Acetyl adenylate <=> Acetyl-CoA. Acetyl adenylate + CoA <=> AMP + Acetyl-CoA (R00236, EC 6.2.1.1). Catalysed by acetyl-CoA synthetase: acs.
* Acetaldehyde <=> Acetate. Acetaldehyde + NAD+ + H2O <=> Acetate + NADH + H+ (R00710, EC 1.2.1.3). Catalysed by aldehyde dehydrogenase (NAD+): QQS39_14030.
* alpha-D-Ribose 1,2-cyclic phosphate 5-phosphate <=> D-Ribose 1,5-bisphosphate. alpha-D-Ribose 1,2-cyclic phosphate 5-phosphate + H2O <=> D-Ribose 1,5-bisphosphate (R10205, EC 3.1.4.55). Catalysed by phosphoribosyl 1,2-cyclic phosphate phosphodiesterase: QQS39_18055.
* Pyruvate <=> Acetyl-CoA. Acetyl-CoA + Formate <=> CoA + Pyruvate (R00212, EC 2.3.1.54). Catalysed by formate C-acetyltransferase: pflB (QQS39_06270).
* Pyruvate <=> (R)-Lactate. (R)-Lactate + NAD+ <=> Pyruvate + NADH + H+ (R00704, EC 1.1.1.28). Catalysed by D-lactate dehydrogenase (quinone): dld (QQS39_06895).
* Pyruvate <=> L-Cysteine. L-Cysteine + H2O <=> Hydrogen sulfide + Pyruvate + Ammonia (R00782, EC 4.4.1.13). Catalysed by cysteine-S-conjugate beta-lyase: metC.
* L-Cystine <=> Thiocysteine. L-Cystine + H2O <=> Pyruvate + Ammonia + Thiocysteine (R02408, EC 4.4.1.13). Catalysed by cysteine-S-conjugate beta-lyase: metC.
* D-Alanine <=> D-Alanyl-D-alanine. ATP + 2 D-Alanine <=> ADP + Orthophosphate + D-Alanyl-D-alanine (R01150, EC 6.3.2.4). Catalysed by D-alanine-D-alanine ligase: ddlA (QQS39_09255).
* Pyruvate <=> Mercaptopyruvate. Mercaptopyruvate + Thioredoxin <=> Hydrogen sulfide + Pyruvate + Thioredoxin disulfide (R03105, EC 2.8.1.2). Catalysed by thiosulfate/3-mercaptopyruvate sulfurtransferase: sseA (QQS39_05830).
* L-Cysteine <=> D-Cysteine (R00903, EC 5.1.1.10). Catalysed by amino-acid racemase: alr.
* Pyruvate <=> Acetate. Pyruvate + Ubiquinone + H2O <=> Acetate + Ubiquinol + CO2 (R03145, EC 1.2.5.1). Catalysed by pyruvate dehydrogenase (quinone): poxB (QQS39_00665).
* Pyruvate <=> (R)-Lactate. (R)-Lactate + Quinone <=> Pyruvate + Hydroquinone (R11591, EC 1.1.5.12). Catalysed by D-lactate dehydrogenase (quinone): dld.
* Methylglyoxal <=> Hydroxyacetone. Methylglyoxal + NADPH + H+ <=> Hydroxyacetone + NADP+ (R02528, EC 1.1.1.-). Catalysed by NADP-dependent alcohol dehydrogenase: QQS39_03325.
* Phosphoenolpyruvate <=> Pyruvate. Nucleoside triphosphate + Pyruvate <=> NDP + Phosphoenolpyruvate (R02320, EC 2.7.1.40). Catalysed by pyruvate kinase: pykF, pyk.
* 2-Oxoglutarate <=> Succinyl-CoA. 2-Oxoglutarate + CoA + NAD+ <=> Succinyl-CoA + CO2 + NADH + H+ (R08549, EC 1.2.1.105). Catalysed by 2-oxoglutarate dehydrogenase E1 component: sucA; dihydrolipoyl dehydrogenase: lpdA; 2-oxoglutarate dehydrogenase E2 component (dihydrolipoamide succinyltransferase): odhB.
* D-Glutamate <=> D-Glutamine. D-Glutamine + H2O <=> D-Glutamate + Ammonia (R01579, EC 3.5.1.2). Catalysed by glutaminase: glsB.
* L-Glutamine <=> D-Glutamine (R00579, EC 5.1.1.10). Catalysed by amino-acid racemase: alr.
* 2-Methylpropanoyl-CoA <=> 2-Methylprop-2-enoyl-CoA. 2-Methylpropanoyl-CoA + Acceptor <=> 2-Methylprop-2-enoyl-CoA + Reduced acceptor (R02661, EC 1.3.8.1). Catalysed by butyryl-CoA dehydrogenase: QQS39_16275.
* 2-Methylprop-2-enoyl-CoA <=> (S)-3-Hydroxyisobutyryl-CoA. 2-Methylprop-2-enoyl-CoA + H2O <=> (S)-3-Hydroxyisobutyryl-CoA (R04224, EC 4.2.1.17). Catalysed by 3-hydroxyacyl-CoA dehydrogenase / enoyl-CoA hydratase / 3-hydroxybutyryl-CoA epimerase: fadJ; 3-hydroxyacyl-CoA dehydrogenase / enoyl-CoA hydratase / 3-hydroxybutyryl-CoA epimerase / enoyl-CoA isomerase: fadB.
* (S)-Methylmalonate semialdehyde <=> Methylmalonate. (S)-Methylmalonate semialdehyde + NAD+ + H2O <=> Methylmalonate + NADH + H+ (R03869, EC 1.2.1.3). Catalysed by aldehyde dehydrogenase (NAD+): QQS39_14030.
* (9Z,12Z,15Z)-Octadecatrienoic acid <=> Phosphatidylcholine. Phosphatidylcholine + H2O <=> 1-Acyl-sn-glycero-3-phosphocholine + (9Z,12Z,15Z)-Octadecatrienoic acid (R07859, EC 3.1.1.4). Catalysed by phospholipase A1/A2: pldA (QQS39_01310).
* (9Z,12Z,15Z)-Octadecatrienoic acid <=> Phosphatidylcholine. Phosphatidylcholine + H2O <=> 2-Acyl-sn-glycero-3-phosphocholine + (9Z,12Z,15Z)-Octadecatrienoic acid (R07860, EC 3.1.1.32). Catalysed by phospholipase A1/A2: pldA.
* 4-Hydroxyphenylacetate <=> 3,4-Dihydroxyphenylacetate. 4-Hydroxyphenylacetate + Oxygen + NADH + H+ <=> 3,4-Dihydroxyphenylacetate + NAD+ + H2O (R02698, EC 1.14.14.9). Catalysed by flavin reductase (NADH): hpaC.
* Itaconate <=> Itaconyl-CoA. ATP + Itaconate + CoA <=> ADP + Orthophosphate + Itaconyl-CoA (R02404, EC 6.2.1.5). Catalysed by succinyl-CoA synthetase alpha subunit: sucD; succinyl-CoA synthetase beta subunit: sucC.
* GTP <=> GMP. GTP + H2O <=> GMP + Diphosphate (R00426, EC 3.6.1.9). Catalysed by nucleoside triphosphate diphosphatase: mazG.
* GTP <=> Guanosine 3'-diphosphate 5'-triphosphate. ATP + GTP <=> AMP + Guanosine 3'-diphosphate 5'-triphosphate (R00429, EC 2.7.6.5). Catalysed by GTP pyrophosphokinase: relA (QQS39_04265); GTP diphosphokinase / guanosine-3',5'-bis(diphosphate) 3'-diphosphatase: spoT (QQS39_17475).
* Guanosine 3'-diphosphate 5'-triphosphate <=> Guanosine 3',5'-bis(diphosphate). Guanosine 3'-diphosphate 5'-triphosphate + H2O <=> Guanosine 3',5'-bis(diphosphate) + Orthophosphate (R03409, EC 3.6.1.11, 3.6.1.40). Catalysed by exopolyphosphatase / guanosine-5'-triphosphate,3'-diphosphate pyrophosphatase: gppA (QQS39_01130), ppx (QQS39_11165).
* Guanosine 3',5'-bis(diphosphate) <=> GDP. Guanosine 3',5'-bis(diphosphate) + H2O <=> GDP + Diphosphate (R00336, EC 3.1.7.2). Catalysed by GTP diphosphokinase / guanosine-3',5'-bis(diphosphate) 3'-diphosphatase: spoT.
* GDP <=> GTP. GTP + Pyruvate <=> GDP + Phosphoenolpyruvate (R00430, EC 2.7.1.40). Catalysed by pyruvate kinase: pykF, pyk.
* Guanine <=> GMP. GMP + Diphosphate <=> Guanine + 5-Phospho-alpha-D-ribose 1-diphosphate (R01229, EC 2.4.2.22, 2.4.2.8). Catalysed by hypoxanthine phosphoribosyltransferase: hpt (QQS39_04000); xanthine phosphoribosyltransferase: gpt (QQS39_04815).
* Xanthine <=> Xanthosine 5'-phosphate. Xanthosine 5'-phosphate + Diphosphate <=> Xanthine + 5-Phospho-alpha-D-ribose 1-diphosphate (R02142, EC 2.4.2.22, 2.4.2.8). Catalysed by hypoxanthine phosphoribosyltransferase: hpt; xanthine phosphoribosyltransferase: gpt.
* Xanthosine 5'-phosphate <=> Xanthosine. Xanthosine 5'-phosphate + H2O <=> Xanthosine + Orthophosphate (R02719, EC 3.1.3.5). Catalysed by 5'/3'-nucleotidase: surE; 5'-nucleotidase / UDP-sugar diphosphatase: ushA.
* Xanthosine <=> Xanthine. Xanthosine + Orthophosphate <=> Xanthine + alpha-D-Ribose 1-phosphate (R02297, EC 2.4.2.1). Catalysed by purine-nucleoside phosphorylase: deoD.
* dGTP <=> Deoxyguanosine. dGTP + H2O <=> Deoxyguanosine + Triphosphate (R01856, EC 3.1.5.1). Catalysed by dGTPase: dgt (QQS39_04255).
* Deoxyguanosine <=> dGMP. dGMP + H2O <=> Deoxyguanosine + Orthophosphate (R01968, EC 3.1.3.5, 3.1.3.89). Catalysed by 5'/3'-nucleotidase: surE; 5'-nucleotidase: QQS39_07145; 5'-deoxynucleotidase: yfbR (QQS39_12505); 5'-nucleotidase / UDP-sugar diphosphatase: ushA.
* Deoxyguanosine <=> Guanine. Deoxyguanosine + Orthophosphate <=> Guanine + 2-Deoxy-D-ribose 1-phosphate (R01969, EC 2.4.2.1). Catalysed by purine-nucleoside phosphorylase: deoD.
* GTP <=> dGTP. GTP + Formate <=> dGTP + CO2 + H2O (R11633, EC 1.1.98.6). Catalysed by ribonucleoside-triphosphate reductase (formate): nrdD (QQS39_01825).
* Dihydrofolate <=> Folate. Dihydrofolate + NAD+ <=> Folate + NADH + H+ (R02235, EC 1.5.1.3). Catalysed by dihydrofolate reductase: folA.
* Folate <=> Tetrahydrofolate. Tetrahydrofolate + 2 NAD+ <=> Folate + 2 NADH + 2 H+ (R00937, EC 1.5.1.3). Catalysed by dihydrofolate reductase: folA.
* Tetrahydrofolate <=> 10-Formyltetrahydrofolate. 10-Formyltetrahydrofolate + H2O <=> Formate + Tetrahydrofolate (R00944, EC 3.5.1.10). Catalysed by formyltetrahydrofolate deformylase: purU (QQS39_10685).
* Tetrahydrofolate <=> 10-Formyltetrahydrofolate. L-Methionyl-tRNA + 10-Formyltetrahydrofolate <=> Tetrahydrofolate + N-Formylmethionyl-tRNA (R03940, EC 2.1.2.9). Catalysed by methionyl-tRNA formyltransferase: fmt (QQS39_01000).
* Tetrahydrofolate <=> 5,10-Methenyltetrahydrofolate. 5'-Phosphoribosylglycinamide + 5,10-Methenyltetrahydrofolate + H2O <=> 5'-Phosphoribosyl-N-formylglycinamide + Tetrahydrofolate (R04326, EC 2.1.2.2). Catalysed by phosphoribosylglycinamide formyltransferase 1: purN.
* Folate <=> Tetrahydrofolate. Tetrahydrofolate + 2 NADP+ <=> Folate + 2 NADPH + 2 H+ (R00940, EC 1.5.1.3). Catalysed by dihydrofolate reductase: folA.
* Dihydrofolate <=> Folate. Dihydrofolate + NADP+ <=> Folate + NADPH + H+ (R02236, EC 1.5.1.3). Catalysed by dihydrofolate reductase: folA.
* Hydrogen sulfide <=> Thiosulfate. Thiosulfate + Menaquinol <=> Sulfite + Hydrogen sulfide + Menaquinone (R10149, EC 1.8.5.5). Catalysed by thiosulfate reductase / polysulfide reductase chain A: phsA (QQS39_12760); thiosulfate reductase cytochrome b subunit: QQS39_03495.
